AGORA2 Escherichia coli P0304816 8: Peptide metabolism
Organism: Escherichia coli P0304816 8
18 reactions and 8 genes.

1. Hydrolysis of L-alanyl-L-aspartate (ALAASP1c), EC 3.4.11.23
   L-alanyl-L-aspartate + H2O <-> L-alanine + L-aspartate  (cytosol)
   Genes: ECP03048168_RS00655 or ECP03048168_RS23120 or ECP03048168_RS12670 or ECP03048168_RS04700 or ECP03048168_RS01065 or ECP03048168_RS04155 or ECP03048168_RS13365 or (ECP03048168_RS04155 or ECP03048168_RS23785)
   MetaNetX MNXR63966

2. Hydrolysis of L-alanyl-L-glutamine (ALAGLN1c), EC 3.4.11.23
   L-alanyl-L-glutamine + H2O <-> L-alanine + L-glutamine  (cytosol)
   Genes: ECP03048168_RS00655 or ECP03048168_RS23120 or ECP03048168_RS12670 or ECP03048168_RS04700 or ECP03048168_RS01065 or ECP03048168_RS04155 or ECP03048168_RS13365 or (ECP03048168_RS23785 or ECP03048168_RS04155)
   MetaNetX MNXR63967

3. Hydrolysis of L-alanyl-L-glutamate (ALAGLU1c), EC 3.4.11.23
   L-alanyl-L-glutamate + H2O <-> L-alanine + L-glutamate  (cytosol)
   Genes: ECP03048168_RS00655 or ECP03048168_RS23120 or ECP03048168_RS12670 or ECP03048168_RS04700 or ECP03048168_RS01065 or ECP03048168_RS04155 or ECP03048168_RS13365 or (ECP03048168_RS23785 or ECP03048168_RS04155)
   MetaNetX MNXR46338

4. Hydrolysis of L-alanylglycine (ALAGLY1c), EC 3.4.11.23
   L-alanylglycine + H2O <-> L-alanine + Glycine  (cytosol)
   Genes: ECP03048168_RS00655 or ECP03048168_RS23120 or ECP03048168_RS12670 or ECP03048168_RS04700 or ECP03048168_RS01065 or ECP03048168_RS04155 or ECP03048168_RS13365 or (ECP03048168_RS23785 or ECP03048168_RS04155)
   MetaNetX MNXR63968

5. Hydrolysis of L-alanyl-L-histidine (ALAHIS1c), EC 3.4.11.23
   L-alanyl-L-histidine + H2O <-> L-alanine + L-histidine  (cytosol)
   Genes: ECP03048168_RS00655 or ECP03048168_RS23120 or ECP03048168_RS12670 or ECP03048168_RS04700 or ECP03048168_RS01065 or ECP03048168_RS04155 or ECP03048168_RS13365 or (ECP03048168_RS23785 or ECP03048168_RS04155)
   MetaNetX MNXR63969

6. Hydrolysis of L-alanyl-L-leucine (ALALEU1c), EC 3.4.11.23
   L-alanyl-L-leucine + H2O <-> L-alanine + L-leucine  (cytosol)
   Genes: ECP03048168_RS00655 or ECP03048168_RS23120 or ECP03048168_RS12670 or ECP03048168_RS04700 or ECP03048168_RS01065 or ECP03048168_RS04155 or ECP03048168_RS13365 or (ECP03048168_RS23785 or ECP03048168_RS04155)
   MetaNetX MNXR14387

7. Hydrolysis of L-alanyl-L-threonine (ALATHR1c), EC 3.4.11.23
   L-alanyl-L-threonine + H2O <-> L-alanine + L-threonine  (cytosol)
   Genes: ECP03048168_RS00655 or ECP03048168_RS23120 or ECP03048168_RS12670 or ECP03048168_RS04700 or ECP03048168_RS01065 or ECP03048168_RS04155 or ECP03048168_RS13365 or (ECP03048168_RS23785 or ECP03048168_RS04155)
   MetaNetX MNXR80879

8. Hydrolysis of L-methionyl-L-alanine (METALA1c), EC 3.4.11.23
   H2O + L-methionyl-L-alanine <-> L-alanine + L-methionine  (cytosol)
   Genes: ECP03048168_RS00655 or ECP03048168_RS23120 or ECP03048168_RS12670 or ECP03048168_RS04700 or ECP03048168_RS01065 or ECP03048168_RS04155 or ECP03048168_RS13365 or (ECP03048168_RS04155 or ECP03048168_RS23785)
   MetaNetX MNXR80876

9. Hydrolysis of Glycyl-L-methionine (GLYMET1c), EC 3.4.11.23
   Glycyl-L-methionine + H2O <-> Glycine + L-methionine  (cytosol)
   Genes: ECP03048168_RS00655 or ECP03048168_RS23120 or ECP03048168_RS12670 or ECP03048168_RS04700 or ECP03048168_RS01065 or ECP03048168_RS04155 or ECP03048168_RS13365 or (ECP03048168_RS23785 or ECP03048168_RS04155)
   MetaNetX MNXR63965

10. Hydrolysis of Glycyl-L-asparagine (GLYASN1c), EC 3.4.11.23
   Glycyl-L-asparagine + H2O <-> L-asparagine + Glycine  (cytosol)
   Genes: ECP03048168_RS00655 or ECP03048168_RS23120 or ECP03048168_RS12670 or ECP03048168_RS04700 or ECP03048168_RS01065 or ECP03048168_RS04155 or ECP03048168_RS13365 or (ECP03048168_RS04155 or ECP03048168_RS23785)
   MetaNetX MNXR63971

11. Hydrolysis of Glycyl-L-aspartate (GLYASP1c), EC 3.4.11.23
   Glycyl-L-aspartate + H2O <-> L-aspartate + Glycine  (cytosol)
   Genes: ECP03048168_RS00655 or ECP03048168_RS23120 or ECP03048168_RS12670 or ECP03048168_RS04700 or ECP03048168_RS01065 or ECP03048168_RS04155 or ECP03048168_RS13365 or (ECP03048168_RS04155 or ECP03048168_RS23785)
   MetaNetX MNXR63975

12. Hydrolysis of Glycyl-L-glutamine (GLYGLN1c), EC 3.4.11.23
   Glycyl-L-glutamine + H2O <-> L-glutamine + Glycine  (cytosol)
   Genes: ECP03048168_RS00655 or ECP03048168_RS23120 or ECP03048168_RS12670 or ECP03048168_RS04700 or ECP03048168_RS01065 or ECP03048168_RS04155 or ECP03048168_RS13365 or (ECP03048168_RS04155 or ECP03048168_RS23785)
   MetaNetX MNXR63972

13. Hydrolysis of Glycyl-L-glutamate (GLYGLU1c), EC 3.4.11.23
   Glycyl-L-glutamate + H2O <-> L-glutamate + Glycine  (cytosol)
   Genes: ECP03048168_RS00655 or ECP03048168_RS23120 or ECP03048168_RS12670 or ECP03048168_RS04700 or ECP03048168_RS01065 or ECP03048168_RS04155 or ECP03048168_RS13365 or (ECP03048168_RS04155 or ECP03048168_RS23785)
   MetaNetX MNXR63973

14. Hydrolysis of Glycylleucine (GLYLEUHYDROc), EC 3.4.11.2
   Glycylleucine + H2O <-> Glycine + L-leucine  (cytosol)
   Genes: ECP03048168_RS00655 or ECP03048168_RS23120 or ECP03048168_RS12670 or ECP03048168_RS04700 or ECP03048168_RS01065 or ECP03048168_RS04155 or ECP03048168_RS13365 or (ECP03048168_RS23785 or ECP03048168_RS04155)
   MetaNetX MNXR100349

15. Hydrolysis of Glycylphenylalanine (GLYPHEHYc), EC 3.4.11.2
   Glycylphenylalanine + H2O <-> Glycine + L-phenylalanine  (cytosol)
   Genes: ECP03048168_RS00655 or ECP03048168_RS23120 or ECP03048168_RS12670 or ECP03048168_RS04700 or ECP03048168_RS01065 or ECP03048168_RS04155 or ECP03048168_RS13365 or (ECP03048168_RS04155 or ECP03048168_RS23785)
   MetaNetX MNXR100357

16. Hydrolysis of Prolylglycine (GLYPROPRO1c), EC 3.4.13.18
   Glycylproline + H2O <-> Glycine + L-proline  (cytosol)
   Genes: ECP03048168_RS00655 or ECP03048168_RS23120 or ECP03048168_RS12670 or ECP03048168_RS04700 or ECP03048168_RS01065 or ECP03048168_RS04155 or ECP03048168_RS13365 or (ECP03048168_RS04155 or ECP03048168_RS23785)
   MetaNetX MNXR100360

17. Hydrolysis of Glycyl-L-tyrosine (GLYTYR1c), EC 3.4.11.23
   Glycyl-L-tyrosine + H2O <-> Glycine + L-tyrosine  (cytosol)
   Genes: ECP03048168_RS00655 or ECP03048168_RS23120 or ECP03048168_RS12670 or ECP03048168_RS04700 or ECP03048168_RS01065 or ECP03048168_RS04155 or ECP03048168_RS13365 or (ECP03048168_RS23785 or ECP03048168_RS04155)
   MetaNetX MNXR29607

18. Gly-Cys aminopeptidase (AMPTASEGC)
   Gly-Cys + H2O -> L-cysteine + Glycine  (cytosol)
   Genes: ECP03048168_RS00655 or ECP03048168_RS23120 or ECP03048168_RS12670 or ECP03048168_RS04700 or ECP03048168_RS01065 or ECP03048168_RS04155 or ECP03048168_RS13365 or (ECP03048168_RS23785 or ECP03048168_RS04155)
   MetaNetX MNXR29604